Reactions with no subsystem in Gardnerella vaginalis
Subsystem of 2702.498 (emmamglass/bacterialvaginosis_interactions), a genome-scale metabolic model of Gardnerella vaginalis. It holds 93 reactions and 37 genes.
Gene identifiers with a prefix, such as mbu:Mbur_1899, appear to be sequence matches in KEGG and can belong to other species.

1. Pled, EC 2.7.7.65
   2 GTP <=> 2 PPi + cdiGMP + 2 H+  (cytosol)
   Genes: mbu:Mbur_1899 or cpaf:C6V80_04745 or scl:sce8626 or pcay:FRD00_28285 or gba:J421_2715

2. ATP:adenylylsulfate 3'-phosphotransferase, EC 2.7.1.25
   Adenylylselenate + ATP <=> 3'-Phosphoadenylylselenate + ADP + H+  (cytosol)
   Genes: pmob:HG718_01310 or rpd:RPD_1153 or abq:ABAZ39_06030 or rpe:RPE_1761 or gak:X907_0578

3. rxn11637
   NADPH + 3'-Phosphoadenylylselenate <=> NADP + Adenosine 3-5-bisphosphate + H+ + Selenite  (cytosol)

4. 3'(2'),5'-BISPHOSPHATE-NUCLEOTIDASE-RXN, EC 3.1.3.7
   Adenosine 3-5-bisphosphate + H2O => Phosphate + AMP  (cytosol)
   Genes: kst:KSMBR1_2007 or gva:HMPREF0424_0442 or dal:Dalk_2742

5. Hydrogen selenide:NADP+ oxidoreductase, EC 1.8.1.2
   3 H2O + 3 NADPH + Selenide <=> 3 NADP + 10 H+ + Selenite  (cytosol)

6. Hydrogen-sulfide:ferredoxin oxidoreductase, EC 1.8.7.1
   3 H2O + Selenide + 6 Oxidizedferredoxin <=> 7 H+ + Selenite + 6 Reducedferredoxin  (cytosol)

7. ATP:N-acetyl-D-glucosamine 1-phosphotransferase, EC 2.7.1.162
   N-Acetyl-beta-D-glucosamine + ATP <=> 2-acetamido-2-deoxy-1-O-phosphonato-alpha-D-glucopyranose + ADP + H+  (cytosol)
   Genes: mro:MROS_1678

8. N-Acetylmuramoyl-Ala amidohydrolase, EC 3.5.1.28
   N-Acetylmuramoyl-Ala + H2O <=> N-Acetyl-D-muramoate + L-Alanine  (cytosol)
   Genes: lagl:BEN83_03485 or cth:Cthe_0605 or aur:HMPREF9243_1865

9. aminopeptidase (ala-his)
   L-ala-L-his + H2O <=> L-Histidine + L-Alanine  (cytosol)

10. Protein biosynthesis
   0.5 L-Alanine + 0.25 L-Arginine + 0.5 L-Asparagine + 0.5 L-Aspartate + 0.05 L-Cysteine + 0.25 L-Glutamine + 0.5 L-Glutamate + 0.5 Glycine + 0.05 L-Histidine + 0.5 L-Isoleucine + 0.5 L-Leucine + 0.5 L-Lysine + 0.25 L-Methionine + 0.5 L-Phenylalanine + 0.25 L-Proline + 0.5 L-Serine + 0.5 L-Threonine + 0.05 L-Tryptophan + 0.25 L-Tyrosine + 0.5 L-Valine + H2O + 20 ATP => Protein biosynthesis + 20 ADP + 20 Phosphate  (cytosol)

11. Biomass Reaction
   0.4 Protein biosynthesis + 0.15 RNA transcription + 0.05 DNA replication + 0.05 Lipid + 0.2 Cell Wall polymer + 0.2 Cofactor Pool + 20 H2O + 20 ATP => Biomass + 20 ADP + 20 Phosphate  (cytosol)

12. aminopeptidase (ala-gln)
   L-ala-L-gln + H2O <=> L-Alanine + L-Glutamine  (cytosol)

13. aminopeptidase (met-ala)
   L-met-L-ala + H2O <=> L-Alanine + L-Methionine  (cytosol)

14. aminopeptidase (ala-leu)
   L-ala-L-leu + H2O <=> L-Alanine + L-Leucine  (cytosol)

15. para-aminobenzoate synthetase component II
   L-Glutamine + Chorismate => ABEE + Pyruvate + L-Glutamate + H+  (cytosol)

16. (S)-2-Acetolactate pyruvate-lyase (carboxylating), EC 2.2.1.6
   2-Hydroxyethyl-ThPP + Pyruvate <=> (2S)-2-hydroxy-2-methyl-3-oxobutanoate + TPP  (cytosol)
   Genes: gva:HMPREF0424_1043

17. (S)-2-Aceto-2-hydroxybutanoate pyruvate-lyase (carboxylating), EC 2.2.1.6
   2-Oxobutyrate + 2-Hydroxyethyl-ThPP <=> 2-Aceto-2-hydroxybutanoate + TPP  (cytosol)
   Genes: gva:HMPREF0424_1043

18. 2-Acetolactate pyruvate-lyase (carboxylating), EC 2.2.1.6
   Pyruvate + 2-Hydroxyethyl-ThPP <=> TPP + ALCTT  (cytosol)
   Genes: gva:HMPREF0424_1043

19. Pyruvate Oxidase (2)
   H2O + 1.5 O2 + Phosphate + Pyruvate + H+ <=> CO2 + 2 H2O2 + Acetylphosphate  (cytosol)

20. Cofactor Pool
   0.005 Mn2+ + 0.005 Na+ + 0.005 K+ + 0.005 BIOT + 0.005 PAN + 0.005 Pyridoxol + 0.005 Folate + 0.005 Nicotinamide + 0.005 ABEE + 0.005 Riboflavin + 0.005 Thiamin + 0.005 Co2+ + 0.005 Mg + 0.005 Ca2+ + 0.005 Fe2+ + 0.005 Cl- + 0.005 Acetyl-CoA + 0.0005 CoA + 0.0005 FAD + 0.005 NAD + 0.005 NADH + 0.005 NADP + 0.005 NADPH + 0.005 ATP + 0.005 ADP + 0.5 Phosphate + 0.005 PPi + 0.005 GTP + 0.005 GDP => Cofactor Pool  (cytosol)

21. Atp:L-Selenomethione S-Adenosyltransferase, EC 2.5.1.6
   Selenomethionine + H2O + ATP <=> Se-Adenosylselenomethionine + Phosphate + PPi + H+  (cytosol)
   Genes: gva:HMPREF0424_0913

22. Alpha-Amylase, Amy3, Putative / 1,4-Alpha-D-Glucan Glucanohydrolase, Putative, EC 3.2.1.1
   Starch <=> Dextrin  (cytosol)
   Genes: gva:HMPREF0424_1294 or gva:HMPREF0424_0609

23. Fructokinase, EC 2.7.1.1, 2.7.1.4
   ATP + D-Fructose <=> ADP + H+ + D-fructose-6-phosphate  (cytosol)
   Genes: gva:HMPREF0424_0462

24. O3-Acetyl-L-serine acetate-lyase (adding hydrogen sulfide), EC 2.5.1.47, 2.5.1.49
   H2S2O3 + O-Acetyl-L-serine + trdrd <=> Sulfite + Acetate + H+ + L-Cysteine + trdox  (cytosol)
   Genes: gva:HMPREF0424_0640 or pfla:Pflav_073950 or gva:HMPREF0424_0549

25. Citrate Oxaloacetate-Lyase (Forming Acetate From The Pro-S Carboxymethyl Group Of Citrate), EC 4.1.3.6
   Citrate <=> Acetate + Oxaloacetate  (cytosol)

26. Hydrogen Sulfide Nadp Oxidoreductase
   3 H2O + NADP + H2S <=> NADPH + 5 H+ + Sulfite  (cytosol)

27. dTDPglucose 4-epimerase, EC 5.1.3.2
   dTDPglucose <=> dTDP-galactose  (cytosol)
   Genes: gva:HMPREF0424_1119

28. precorrin-6Y C5,15-methyltransferase (decarboxylating), EC 2.1.1.132
   Cobalt-precorrin 6B + 2 S-Adenosyl-L-methionine <=> Cobalt-precorrin 8 + CO2 + 2 S-Adenosyl-homocysteine + H+  (cytosol)
   Genes: lmh:LMHCC_1455

29. CTP:tRNA cytidylyltransferase, EC 2.7.7.72
   tRNA with a 3' cytidine + CTP <=> tRNA with a 3' CC + PPi + H+  (cytosol)
   Genes: chu:CHU_2535

30. ATP:tRNA adenylyltransferase, EC 2.7.7.72
   tRNA with a 3' CC + ATP <=> tRNA with a 3' CCA end + PPi + H+  (cytosol)
   Genes: chu:CHU_2535

31. Cyanoglycoside glucohydrolase, EC 3.2.1.21
   Cyanoglycoside + H2O <=> Cyanohydrin + D-Glucose  (cytosol)
   Genes: noa:BKM31_32915

32. B-Galactosidase, EC 3.2.1.108, 3.2.1.23
   Galactose + D-Glucose => LACT + H2O  (cytosol)
   Genes: bbf:BBB_0459

33. biotin carboxylase, EC 6.3.4.14
   ATP + H2CO3 + Holo-[carboxylase] <=> Carboxybiotin-carboxyl-carrier protein + ADP + Phosphate + H+  (cytosol)
   Genes: gva:HMPREF0424_1199

34. Os03g0599800 protein, EC 5.4.99.30
   UDP-L-arabinofuranose <=> UDP-L-arabinose  (cytosol)
   Genes: gva:HMPREF0424_1179 or lacy:A4V08_23345

35. R05617_c
   14 Farnesylfarnesylgeraniol + 37 1-4-Dihydroxy-2-naphthoate <=> 47 2dmmq7 + 27 CO2 + 14 PPi + 135 H+  (cytosol)
   Genes: gva:HMPREF0424_0615

36. Monocarboxylic acid amide amidohydrolase, EC 3.5.1.4
   Monocarboxylic acid amide + H2O <=> Carboxylic acid + NH3  (cytosol)
   Genes: lagg:B0E33_10030

37. tRNA-guanine:queuine tRNA-ribosyltransferase, EC 2.4.2.29
   Base Q + tRNA guanine <=> tRNA queuine + Guanine  (cytosol)
   Genes: gva:HMPREF0424_1343

38. Decaprenyl diphosphate synthase
   7 Isopentenyldiphosphate + Farnesyldiphosphate <=> (E,E,E,E,E,E,E,Z,Z) Decaprenyl diphosphate + 7 PPi + 7 H+  (cytosol)

39. undecaprenyl-diphosphate synthase
   (E,E,E,E,E,E,E,Z,Z) Decaprenyl diphosphate + Isopentenyldiphosphate <=> PPi + H+ + Bactoprenyl diphosphate  (cytosol)

40. Peptidoglycan synthesis
   Undecaprenyl-diphospho-N-acetylmuramoyl-(N-acetylglucosamine)-L-alanyl-gamma-D-glutamyl-L-lysyl-D-alanyl-D-alanine + Undecaprenyl-diphospho-N-acetylmuramoyl--N-acetylglucosamine-L-ala-D-glu-meso-2-6-diaminopimeloyl-D-ala-D-ala + 4 ATP + H2O => generic peptidoglycan (mass) + Bactoprenyl diphosphate + 0.5 D-Alanine + 4 ADP + 4 Phosphate  (cytosol)

41. UDP-N-acetylmuramoyl-L-alanyl-D-gamma-glutamyl-meso-2,6-diaminopimelate-D-alanine L,D-carboxypeptidase
   UDP-N-acetylmuramoyl-L-alanyl-D-gamma-glutamyl-meso-2,6-diaminopimelate-D-alanine + H2O <=> D-Alanine + UDP-N-acetylmuramoyl-L-alanyl-D-gamma-glutamyl-meso-2-6-diaminopimelate  (cytosol)

42. Gram positive cell wall biosynthesis
   0.05 Teichoic acid + 1.5 generic peptidoglycan (mass) => Cell Wall polymer  (cytosol)

43. DNA replication
   TTP + dATP + 0.5 dCTP + 0.5 dGTP + 4 ATP + H2O => DNA replication + 4 ADP + 4 Phosphate + PPi  (cytosol)

44. 5',5'''-P-1,P-4-tetraphosphate phosphorylase
   ADP + GTP + H+ <=> H2O + Phosphate + AppppA  (cytosol)

45. RXN-12641, EC 1.1.1.-
   DIHYDRO-SPHINGOSINE + NAD <=> 3-Dehydrosphinganine + NADH + H+  (cytosol)

46. CTP:Sedoheptulose 7-phosphate 1-phosphotransferase, EC 2.7.1.11
   CTP + Sedoheptulose7-phosphate <=> H+ + CDP + Sedoheptulose 1,7-bisphosphate  (cytosol)

47. UTP:Sedoheptulose 7-phosphate 1-phosphotransferase, EC 2.7.1.11
   UTP + Sedoheptulose7-phosphate <=> UDP + H+ + Sedoheptulose 1,7-bisphosphate  (cytosol)

48. palmitoyl-UDP-glucosyltransferase (monoglucosyl)
   1,2-Diacyl-sn-glycerol dihexadecanoyl + UDP-glucose <=> Monoglucosyl-1,2 dipalmitoylglycerol + UDP  (cytosol)

49. Lipid composition
   0.005 Phosphatidylglycerophosphate ditetradecanoyl + 0.005 Phosphatidylglycerophosphate dihexadecanoyl + 0.005 Diglucosyl-1,2 dipalmitoylglycerol + 0.005 Diglucosyl-1,2 dimyristoylglycerol + 0.005 Monoglucosyl-1,2 dimyristoylglycerol + 0.005 Phosphatidylglycerol dioctadecanoyl + 0.005 Monoglucosyl-1,2 dipalmitoylglycerol => Lipid  (cytosol)

50. palmitoyl-UDP-glucosyltransferase (diglucosyl)
   UDP-glucose + Monoglucosyl-1,2 dipalmitoylglycerol <=> UDP + Diglucosyl-1,2 dipalmitoylglycerol  (cytosol)

51. Biotin synthase
   Dethiobiotin + H2O + ATP + 2 NAD + H2S => 2 NADH + PPi + AMP + 3 H+ + BIOT  (cytosol)

52. fatty-acid--CoA ligase (n-C24:0), peroxisomal
   ATP + CoA + tetracosanoate => Lignoceroyl-CoA + PPi + AMP + H+  (cytosol)

53. fatty acid oxidation (tetradecansoyl-CoA), peroxisomal
   3 H2O + 3 NAD + 3 O2 + 3 CoA + Lignoceroyl-CoA <=> 3 NADH + 3 Acetyl-CoA + 3 H2O2 + 3 H+ + strcoa  (cytosol)

54. Threonine dehydrogenase
   H2 + Acetyl-CoA + Glycine => CoA + L-Threonine  (cytosol)

55. Fatty acid oxidation (double bond on odd num. carbon), peroxisomal
   6 H2O + 6 NAD + 5 O2 + 6 CoA + Tetradecenoyl-CoA <=> 6 NADH + 7 Acetyl-CoA + 5 H2O2 + 7 H+  (cytosol)

56. stearoyl-1-acylglycerol-3-phosphate O-acyltransferase, EC 2.3.1.51
   H+ + strcoa + 1-octadecanoyl-sn-glycerol 3-phosphate <=> CoA + 1,2-dioctadecanoyl-sn-glycerol 3-phosphate  (cytosol)

57. cardiolipin hydrolase (periplasm, n-C18:0)
   cardiolipin tetraoctadecanoyl + H2O <=> 1,2-dioctadecanoyl-sn-glycerol 3-phosphate + Phosphatidylglycerol dioctadecanoyl  (cytosol)

58. cardiolipin synthase (periplasmic, n-C18:0)
   2 Phosphatidylglycerol dioctadecanoyl <=> Glycerol + cardiolipin tetraoctadecanoyl  (cytosol)

59. UDP-N-acetylmuramate:L-alanyl-gamma-D-glutamyl-meso-diaminopimelate-D-alanine ligase
   L-alanine-D-glutamate-meso-2,6-diaminoheptanedioate-D-alanine + ATP + UDP-MurNAc <=> ADP + Phosphate + H+ + UDP-N-acetylmuramoyl-L-alanyl-D-gamma-glutamyl-meso-2,6-diaminopimelate-D-alanine  (cytosol)

60. myristoyl-glycerol-3-phosphate O-acyltransferase, EC 2.3.1.15
   Glycerol-3-phosphate + Myristoyl-CoA <=> CoA + 1-tetradecanoyl-sn-glycerol 3-phosphate  (cytosol)

61. myristoyl-1-acylglycerol-3-phosphate O-acyltransferase, EC 2.3.1.51
   Myristoyl-CoA + 1-tetradecanoyl-sn-glycerol 3-phosphate + H+ <=> 1,2-ditetradecanoyl-sn-glycerol 3-phosphate + CoA  (cytosol)

62. diacylglycerol kinase (n-C14:0), EC 2.7.1.107
   1,2-Diacyl-sn-glycerol ditetradecanoyl + ATP <=> ADP + 1,2-ditetradecanoyl-sn-glycerol 3-phosphate  (cytosol)

63. CDP-Diacylglycerol pyrophostatase (n-C14:0), EC 3.6.1.26
   CDP-1,2-ditetradecanoylglycerol + H2O <=> CMP + H+ + 1,2-ditetradecanoyl-sn-glycerol 3-phosphate  (cytosol)

64. diacylglycerol kinase (n-C16:0), EC 2.7.1.107
   ATP + 1,2-Diacyl-sn-glycerol dihexadecanoyl <=> 1,2-dihexadecanoyl-sn-glycerol 3-phosphate + ADP  (cytosol)

65. CDP-Diacylglycerol pyrophostatase (n-C16:0), EC 3.6.1.26
   CDP-1,2-dihexadecanoylglycerol + H2O <=> CMP + H+ + 1,2-dihexadecanoyl-sn-glycerol 3-phosphate  (cytosol)

66. palmitoyl-1-acylglycerol-3-phosphate O-acyltransferase, EC 2.3.1.51
   Palmitoyl-CoA + 1-hexadecanoyl-sn-glycerol 3-phosphate <=> CoA + 1,2-dihexadecanoyl-sn-glycerol 3-phosphate  (cytosol)

67. Myristicoyl-CoA desaturase (n-C14:0CoA -> n-C14:1CoA)
   NADPH + O2 + 2 H+ + Myristoyl-CoA <=> Tetradecenoyl-CoA + 2 H2O + NADP  (cytosol)

68. acyl carrier protein synthase, mitochondrial
   H2O + CoA => Adenosine 3-5-bisphosphate + 2 H+ + Phosphopantetheine  (cytosol)

69. Ornithine Ketoacid Aminotransferase, EC 2.6.1.13
   Glyoxalate + Ornithine <=> Glycine + L-Glutamate5-semialdehyde  (cytosol)

70. myristoyl-UDP-glucosyltransferase (monoglucosyl)
   UDP-glucose + 1,2-Diacyl-sn-glycerol ditetradecanoyl <=> UDP + Monoglucosyl-1,2 dimyristoylglycerol  (cytosol)

71. myristoyl-UDP-glucosyltransferase (diglucosyl)
   UDP-glucose + Monoglucosyl-1,2 dimyristoylglycerol <=> UDP + Diglucosyl-1,2 dimyristoylglycerol  (cytosol)

72. Phosphatidylglycerol synthase (n-C14:0), EC 2.7.8.5
   CDP-1,2-ditetradecanoylglycerol + Glycerol-3-phosphate <=> CMP + Phosphatidylglycerophosphate ditetradecanoyl  (cytosol)

73. protoporphyrinogen oxidase anaerobic
   ProtoporphyrinogenIX <=> 6 H+ + Protoporphyrin  (cytosol)

74. Protoporphyrinogen oxidase, EC 1.3.3.4
   3 O2 + 6 H+ + ProtoporphyrinogenIX <=> 6 H2O + Protoporphyrin  (cytosol)

75. Glycerol-3-Phosphate: Acyl-Coa Acyltransferase (16:0), EC 2.3.1.15
   H+ + Glycerol-3-phosphate + Palmitoyl-CoA <=> 1-hexadecanoyl-sn-glycerol 3-phosphate + CoA  (cytosol)

76. Nicotinate Nucleotide Pyrophosphate Phosphoribosyltransferase Carboxylating
   3 Quinolinate + H+ + 5 PRPP => 6 PPi + 13 CO + 3 Nicotinate ribonucleotide  (cytosol)

77. R08125, EC 3.5.-.-
   H2O + Fructoselysine 6-phosphate <=> L-Lysine + 6-O-phosphonato-alpha-D-glucopyranose  (cytosol)

78. Glucose 6-Phosphate Dehydrogenase (G6P-A), EC 1.1.1.49
   NADP + 6-O-phosphonato-alpha-D-glucopyranose <=> NADPH + H+ + 6-phospho-D-glucono-1-5-lactone  (cytosol)
   Genes: gva:HMPREF0424_0185

79. RNA transcription
   0.5 CTP + 0.5 UTP + 2 ATP + 0.5 GTP + H2O => RNA transcription + 2 ADP + 2 Phosphate + PPi  (cytosol)

80. acyl-[acyl-carrier-protein] synthetase  (n-C8:0), EC 6.2.1.20, 6.2.1.47
   octanoate + ATP + ACP <=> PPi + AMP + H+ + Octanoyl-ACP  (cytosol)

81. rxn41598_c, EC 1.18.6.2
   40 H2O + 40 ATP + N2 + 12 Reduced-ferredoxins <=> 40 ADP + 40 Phosphate + 2 NH3 + 26 H+ + 3 H2 + 12 Oxidized-ferredoxins  (cytosol)

82. nitrogenase
   N2 + 8 ferredoxin (reduced) 2[4Fe-4S] + 32 H2O + 32 ATP <=> 8 ferredoxin (oxidized) 2[4Fe-4S] + 32 ADP + 32 Phosphate + 2 NH3 + 22 H+ + H2  (cytosol)

83. indolepyruvate ferredoxin oxidoreductase (phenylpyvurate)
   CoA + Phenylpyruvate + 2 ferredoxin (oxidized) 2[4Fe-4S] <=> CO2 + H+ + Phenylacetyl-CoA + 2 ferredoxin (reduced) 2[4Fe-4S]  (cytosol)

84. Aldehyde Dehydrogenase [Nad(P)+], EC 1.2.1.3, 1.2.1.5
   NADH + octanoate => alpha-Tolualdehyde + H2O + NAD + 6 H+  (cytosol)

85. (E)-Octaprenyl-Diphosphate:Isopentenyl-Diphosphate Octaprenyltranstransferase, EC 2.5.1.-, 2.5.1.84, 2.5.1.85
   Isopentenyldiphosphate + Farnesylfarnesylgeraniol => Solanesyl diphosphate + PPi + H+  (cytosol)

86. OPPSYN-RXN, EC 2.5.1.-
   Solanesyl diphosphate + Isopentenyldiphosphate => (2E,6E,10E,14E,18E,22E,26E,30E,34E)-3,7,11,15,19,23,27,31,35,39-decamethyltetraconta-2,6,10,14,18,22,26,30,34,38-decaen-1-yl diphosphate + PPi + H+  (cytosol)

87. undecaprenyl-diphosphate synthase
   Isopentenyldiphosphate + (2E,6E,10E,14E,18E,22E,26E,30E,34E)-3,7,11,15,19,23,27,31,35,39-decamethyltetraconta-2,6,10,14,18,22,26,30,34,38-decaen-1-yl diphosphate => PPi + H+ + Bactoprenyl diphosphate  (cytosol)

88. Sodium Pump, EC 3.6.3.9, 7.2.2.l
   2 K+ [extracellular] + H2O [extracellular] + ATP [cytosol] + 3 Na+ [extracellular] <=> ADP [cytosol] + Phosphate [cytosol] + H+ [cytosol] + 2 K+ [cytosol] + 3 Na+ [cytosol]

89. Phosphatidylglycerol synthase (n-C16:0), EC 2.7.8.5
   Glycerol-3-phosphate + CDP-1,2-dihexadecanoylglycerol <=> CMP + Phosphatidylglycerophosphate dihexadecanoyl  (cytosol)

90. aminopeptidase (pro-gly), EC 3.4.11.2
   L-Prolinylglycine + H2O => Glycine + 2 H+ + L-Proline  (cytosol)

91. Pyridoxal 5'-Phosphate Synthase (Glutamine Hydrolyzing), EC 4.3.3.6
   NH3 + ribose-5-phosphate + Glyceraldehyde3-phosphate => Pyridoxal phosphate + 4 H2O + Phosphate + H+  (cytosol)

92. Teichoic acid biosynthesis
   N-Acetyl-beta-D-mannosaminyl-1,4-N-acetyl-D- glucosaminyldiphosphoundecaprenol + CDPglycerol => CMP + Teichoic acid  (cytosol)

93. rxn40643_c, EC 1.14.14.47
   3 Reduced-flavodoxins + 4 O2 + 2 L-Arginine + 4 H+ <=> 3 Oxidized-flavodoxins + 4 H2O + 2 Citrulline + 2 NO  (cytosol)